nicotine biosynthesis in Enterobacter hormaechei
Subsystem of Enterobacter-Hormaechei (paromita98/RECONSTRUCTION-OF-GENOME-SCALE-METABOLIC-MODEL), a genome-scale metabolic model of Enterobacter hormaechei. It holds 5 reactions and 5 genes.

1. L-Aspartic acid:oxygen oxidoreductase (deaminating) (rxn00262_c0), EC 1.4.3.16
   H2O + O2 + L-Aspartate => H2O2 + NH3 + Oxaloacetate  (cytosol)
   Genes: NZ_CP035385_1_1320998_1322761 or NZ_CP035385_1_3518028_3519608 or NZ_CP035385_1_413154_411637

2. L-aspartate:oxygen oxidoreductase (rxn00338_c0), EC 1.4.3.16
   O2 + L-Aspartate => H+ + H2O2 + Iminoaspartate  (cytosol)
   Genes: NZ_CP035385_1_1320998_1322761 or NZ_CP035385_1_3518028_3519608 or NZ_CP035385_1_413154_411637

3. glycerone phosphate:iminosuccinate alkyltransferase (cyclizing) (rxn02988_c0), EC 2.5.1.72
   Iminoaspartate + Glycerone-phosphate => 2 H2O + Phosphate + Quinolinate  (cytosol)
   Genes: NZ_CP035385_1_1346061_1347050

4. Nicotinate-nucleotide:pyrophosphate phosphoribosyltransferase (carboxylating) (rxn02402_c0), EC 2.4.2.19
   H+ + PRPP + Quinolinate => PPi + CO2 + Nicotinate ribonucleotide  (cytosol)
   Genes: NZ_CP035385_1_744285_743395

5. L-aspartate : fumarate oxidoreductase (deaminating) (rxn08168_c0), EC 1.4.3.16
   L-Aspartate + Fumarate => H+ + Succinate + Iminoaspartate  (cytosol)
   Genes: NZ_CP035385_1_1320998_1322761 or NZ_CP035385_1_3518028_3519608 or NZ_CP035385_1_413154_411637